L-arginine biosynthesis IV (archaebacteria) in Methanosphaera stadtmanae DSM 3091
Subsystem of Generated by homology with MetaCyc database (JunGeng/Microbiota-D3), a genome-scale metabolic model of Methanosphaera stadtmanae DSM 3091. It holds 5 reactions and 6 genes.

- C-terminal-gamma-(5-phospho-L-glutamyl )-L-glutamate group + NADPH + H+ → C-terminal-gamma-(L-glutamyl 5-semialdehyde)-L-glutamyl group + NADP+ + phosphate in the system. [LysW]-L-glutamate 5-phosphate reductase (EC 1.2.1.38), encoded by argC [WP_011406151.1]. Rhea 52670.
- 2 ATP + L-glutamine + hydrogencarbonate + H2O → 2 ADP + carbamoyl phosphate + L-glutamate + 2 H+ + phosphate in the system. carbamoyl phosphate synthase;carbamoyl-phosphate synthetase;carbamoyl phosphate synthetase;glutamine-dependent carbamoyl-phosphate synthase;carbamoyl-phosphate synthase (glutamine-hydrolysing) (EC 6.3.5.5), encoded by carB [WP_011406780.1] or carA [WP_011406781.1]. Rhea 18634; KEGG R00575.
- carbamoyl phosphate + L-ornithine ⇌ L-citrulline + H+ + phosphate in the system. L-ornithine carbamoyltransferase;ornithine carbamoyltransferase, catabolic (EC 2.1.3.3), encoded by argF [WP_011405649.1]. Rhea 19516; KEGG R01398.
- ATP + L-aspartate + L-citrulline → AMP + L-arginino-succinate + diphosphate + H+ in the system. arginosuccinate synthetase;argininosuccinate synthase (EC 6.3.4.5), encoded by MSP_RS07250 [WP_011407028.1]. Rhea 10932; KEGG R01954.
- L-arginino-succinate ⇌ L-arginine + fumarate in the system. argininosuccinate lyase;argininosuccinase (EC 4.3.2.1), encoded by argH [WP_011406216.1]. Rhea 24023; KEGG R01086.